Lactobacillus taiwanensis strain 111w (Tjmoutinho/Lactobacillus): Geraniol degradation
Organism: Lactobacillus taiwanensis
3 reactions and 1 gene.
The model file names no subsystems; reactions are grouped by the subsystem or pathway that their identifiers have in BiGG, VMH, KEGG or MetaCyc, so a group may be only a fragment of its pathway.

1. rxn07875 (rxn07875_c), EC 1.2.1.-, 1.2.1.86
   H2O + NAD + Geranial <=> NADH + 2 H+ + Geranic acid  (cytosol)
   Genes: 508451_._13_._peg_._828

2. rxn07876 (rxn07876_c), EC 1.2.1.-
   H2O + NAD + (R)-(+)-Citronellal <=> NADH + 2 H+ + Citronellate  (cytosol)
   Genes: 508451_._13_._peg_._828

3. rxn07885 (rxn07885_c), EC 1.2.1.-
   H2O + NAD + (S)-(-)-Citronellal <=> NADH + 2 H+ + Citronellate  (cytosol)
   Genes: 508451_._13_._peg_._828